One subsystem of Path2Models BMID000000141149, a genome-scale metabolic model of Streptococcus pyogenes serotype M3 (strain ATCC BAA-595 / MGAS315): 1 reaction and 3 genes.
The model assigns no subsystems; reactions are grouped by the KEGG pathway of their KEGG reaction, so a group may be only a fragment of its pathway. Arrows are two-way because the pipeline did not curate directions.

- CoA + 3-oxo-3-phenylpropionyl-CoA ⇌ acetyl-CoA(4-) + benzoyl-CoA in the intracellular. R05506 (EC 2.3.1.-, 2.3.1.16), encoded by SpyM3_0369 or SpyM3_0802 or SpyM3_1195.

Genes: SpyM3_0369, SpyM3_0802, SpyM3_1195

Subsystem: Ethylbenzene degradation